Pathway: Glutathione metabolism - Arthrobacter sp. YC-RL1
KEGG pathway ary00480
Organism: Arthrobacter sp. YC-RL1 (Prokaryotes > Bacteria > Actinomycetota > Arthrobacter)
Projected from a reference pathway through KEGG orthologs, so not all of it need apply to this organism.
Class: Metabolism > Metabolism of other amino acids

Reactions
  L-Glutamate => gamma-L-Glutamyl-L-cysteine. ATP + L-Glutamate + L-Cysteine <=> ADP + Orthophosphate + gamma-L-Glutamyl-L-cysteine (R00894, EC 6.3.2.2). Catalysed by glutamate---cysteine ligase / carboxylate-amine ligase: ATC04_04610, ATC04_06360.
  5-Oxoproline => L-Glutamate. ATP + 5-Oxoproline + 2 H2O <=> ADP + Orthophosphate + L-Glutamate (R00251, EC 3.5.2.9). Catalysed by 5-oxoprolinase (ATP-hydrolysing) subunit A: ATC04_14880.
  Glutathione => Cys-Gly + L-Glutamate. Glutathione + H2O <=> Cys-Gly + L-Glutamate (R00494, EC 3.4.19.13). Catalysed by gamma-glutamyltranspeptidase / glutathione hydrolase: ATC04_16670.
  Cys-Gly => Glycine + L-Cysteine. Cys-Gly + H2O <=> L-Cysteine + Glycine (R00899, EC 3.4.11.1, 3.4.11.2). Catalysed by leucyl aminopeptidase: ATC04_07495; aminopeptidase N: ATC04_08420, ATC04_09850.
  Glutathione + L-Amino acid => (5-L-Glutamyl)-L-amino acid + Cys-Gly. Glutathione + L-Amino acid <=> Cys-Gly + (5-L-Glutamyl)-L-amino acid (R01262, EC 2.3.2.2). Catalysed by gamma-glutamyltranspeptidase / glutathione hydrolase: ATC04_16670.
  R-S-Glutathione => R-S-Cysteinylglycine + L-Glutamate. R-S-Glutathione + H2O <=> R-S-Cysteinylglycine + L-Glutamate (R03916, EC 2.3.2.2). Catalysed by gamma-glutamyltranspeptidase / glutathione hydrolase: ATC04_16670.
  R-S-Cysteinylglycine => S-Substituted L-cysteine + Glycine. R-S-Cysteinylglycine + H2O <=> S-Substituted L-cysteine + Glycine (R04951, EC 3.4.11.1, 3.4.11.2). Catalysed by leucyl aminopeptidase: ATC04_07495; aminopeptidase N: ATC04_08420, ATC04_09850.
  NADP+ => NADPH. Isocitrate + NADP+ <=> 2-Oxoglutarate + CO2 + NADPH + H+ (R00267, EC 1.1.1.42). Catalysed by isocitrate dehydrogenase: ATC04_14860.
  NADP+ => NADPH. 6-Phospho-D-gluconate + NADP+ <=> D-Ribulose 5-phosphate + CO2 + NADPH + H+ (R01528, EC 1.1.1.44). Catalysed by 6-phosphogluconate dehydrogenase: ATC04_10215.
  NADP+ => NADPH. beta-D-Glucose 6-phosphate + NADP+ <=> D-Glucono-1,5-lactone 6-phosphate + NADPH + H+ (R02736, EC 1.1.1.363, 1.1.1.49). Catalysed by glucose-6-phosphate 1-dehydrogenase: ATC04_08245.
